76856.6 (emmamglass/Bacterial_Pathogens_GENRE_Database): Phenylalanine metabolism
Organism: Fusobacterium nucleatum subsp. nucleatum
11 reactions and 17 genes.
The model file names no subsystems; reactions are grouped by the subsystem or pathway that their identifiers have in BiGG, VMH, KEGG or MetaCyc, so a group may be only a fragment of its pathway.
The model names genes by KEGG entries, such as fnu:FN1152. These are probably homologs, not this organism's own genes.

- Phenylpyruvate + L-Glutamate ⇌ 2-Oxoglutarate + L-Phenylalanine in the cytosol. Phenylalanine Transaminase (EC 2.6.1.1, 2.6.1.5, 2.6.1.57), encoded by fnu:FN1152 or aman:B6F84_11190 or fne:FSDG_00057.
- Acetaldehyde + NAD + CoA ⇌ NADH + Acetyl-CoA + H+ in the cytosol. Acetaldehyde Dehydrogenase (Acetylating) (EC 1.2.1.10), encoded by cno:NT01CX_0488.
- Caffeoyl-CoA + S-Adenosyl-L-methionine ⇌ Feruloyl-CoA + S-Adenosyl-homocysteine + H+ in the cytosol. Caffeoyl-CoA O-methyltransferase (EC 2.1.1.104), encoded by fnu:FN0314.
- Hippurate + H2O ⇌ Benzoate + Glycine in the cytosol. N-Benzoylglycine amidohydrolase (EC 3.5.1.32), encoded by labp:FJ695_12265 or avi:Avi_4372 or elr:ECO55CA74_22900 or raa:Q7S_14435.
- 2-Phenylacetamide + H2O + H+ ⇌ NH3 + PACT in the cytosol. 2-phenylacetamide amidohydrolase (EC 3.5.1.4), encoded by vei:Veis_0353 or lagg:B0E33_10030.
- PACT + ATP + CoA → Phenylacetyl-CoA + PPi + AMP + 2 H+ in the cytosol. Phenylacetate-Coa Ligase (EC 6.2.1.30), encoded by dba:Dbac_1405 or hau:Haur_0374 or dov:DSCO28_35770.
- (3S)-3-Hydroxyadipyl-CoA + NAD ⇌ 3-Oxoadipyl-CoA + NADH + H+ in the cytosol. 3-Hydroxyadipyl-Coa Dehydrogenase (EC 1.1.1.157, 1.1.1.35), encoded by fnu:FN1019.
- (E)-Cinnamate + NADH + O2 + H+ → cis-3-(3-Carboxyethenyl)-3,5-cyclohexadiene-1,2-diol + NAD in the cytosol. trans-Cinnamate,NADH:oxygen oxidoreductase (2,3-hydroxylating) (EC 1.14.12.19), encoded by aman:B6F84_00775.
- Phenylpropanoate + NADH + O2 + H+ → cis-3-(3-carboxyethyl)-3,5-cyclohexadiene-1,2-diol + NAD in the cytosol. 3-phenylpropanoate,NADH:oxygen oxidoreductase (2,3-hydroxylating) (EC 1.14.12.19), encoded by aman:B6F84_00775.
- 2-Hydroxy-6-ketononatrienedioate + H2O → Oxopent-4-enoate + H+ + Fumarate in the cytosol. 2-hydroxy-6-ketononotrienedioate hydrolase (EC 3.7.1.-, 3.7.1.14), encoded by ise:JBKA6_1391.
- 2-Hydroxy-6-oxonona-2,4-diene-1,9-dioate + H2O → Succinate + H+ + Oxopent-4-enoate in the cytosol. 2-Hydroxy-6-Oxonona-2,4-Diene-1,9-Dioate Succinylhydrolase (EC 3.7.1.-, 3.7.1.14), encoded by ise:JBKA6_1391.